A KEGG organism pathway
Organism: Anaplasma marginale St. Maries (Prokaryotes > Bacteria > Alphaproteobacteria > Anaplasma)
Projected from a reference pathway through KEGG orthologs, so not all of it need apply to this organism.

Reactions
* 1D-myo-Inositol 3-phosphate => myo-Inositol. 1D-myo-Inositol 3-phosphate + H2O <=> myo-Inositol + Orthophosphate (R01187, EC 3.1.3.25). Catalysed by myo-inositol-1(or 4)-monophosphatase: suhB (AM473).
* Inositol 1-phosphate => myo-Inositol. Inositol 1-phosphate + H2O <=> myo-Inositol + Orthophosphate (R01185, EC 3.1.3.25). Catalysed by myo-inositol-1(or 4)-monophosphatase: suhB.
* Glycerone phosphate => D-Glyceraldehyde 3-phosphate. D-Glyceraldehyde 3-phosphate <=> Glycerone phosphate (R01015, EC 5.3.1.1). Catalysed by triosephosphate isomerase (TIM): tpiA (AM559).
* myo-Inositol 4-phosphate => myo-Inositol. myo-Inositol 4-phosphate + H2O <=> myo-Inositol + Orthophosphate (R01186, EC 3.1.3.25). Catalysed by myo-inositol-1(or 4)-monophosphatase: suhB.

Name of this pathway: Inositol phosphate metabolism - Anaplasma marginale St. Maries
KEGG pathway ama00562
Class: Metabolism > Carbohydrate metabolism
